Pathway: Pyrimidine metabolism - Xanthomonas citri pv. citri UI7
KEGG pathway xcu00240
Organism: Xanthomonas citri pv. citri UI7 (Prokaryotes > Bacteria > other Gammaproteobacteria > Xanthomonas)
The steps and any description are KEGG's general ones. This genome's genes are matched to them by orthology.
Class: Metabolism > Nucleotide metabolism

## Pyrimidine deoxyribonucleotide biosynthesis, UDP => dTTP (module M00938, complete in this genome)
1) UDP => dUDP. dUDP + Thioredoxin disulfide + H2O <=> Thioredoxin + UDP (R02018, EC 1.17.4.1). Catalysed by ribonucleoside-diphosphate reductase alpha chain: J159_04202; ribonucleoside-diphosphate reductase beta chain: J159_04201.
2) dUDP <=> dUTP. ATP + dUDP <=> ADP + dUTP (R02331, EC 2.7.4.6). Catalysed by nucleoside-diphosphate kinase: J159_02162.
3) dUTP => dUMP. dUTP + H2O <=> dUMP + Diphosphate (R02100, EC 3.6.1.23). Catalysed by dUTP diphosphatase: J159_04064.
4) dUMP => dTMP. dUMP + 5,10-Methylenetetrahydrofolate <=> Dihydrofolate + dTMP (R02101, EC 2.1.1.45). Catalysed by thymidylate synthase: J159_00966.
5) dTMP => dTDP. ATP + dTMP <=> ADP + dTDP (R02094, EC 2.7.4.9). Catalysed by dTMP kinase: J159_04142.
6) dTDP <=> dTTP. ATP + dTDP <=> ADP + dTTP (R02093, EC 2.7.4.6). Catalysed by nucleoside-diphosphate kinase: J159_02162.

## Pyrimidine ribonucleotide biosynthesis, UMP => UDP/UTP,CDP/CTP (module M00052, complete in this genome)
1) UMP <=> UDP. ATP + UMP <=> ADP + UDP (R00158, EC 2.7.4.22). Catalysed by uridylate kinase: J159_01561.
2) UDP <=> UTP. ATP + UDP <=> ADP + UTP (R00156, EC 2.7.4.6). Catalysed by nucleoside-diphosphate kinase: J159_02162.
3) UTP => CTP. ATP + UTP + Ammonia <=> ADP + Orthophosphate + CTP (R00571, EC 6.3.4.2). Catalysed by CTP synthase: J159_01858. Alternatively: ATP + UTP + L-Glutamine + H2O <=> ADP + Orthophosphate + CTP + L-Glutamate (R00573, EC 6.3.4.2). Catalysed by CTP synthase: J159_01858.
4) CTP <=> CDP. ATP + CDP <=> ADP + CTP (R00570, EC 2.7.4.6). Catalysed by nucleoside-diphosphate kinase: J159_02162.

## Deoxyribonucleotide biosynthesis, ADP/GDP/CDP/UDP => dATP/dGTP/dCTP/dUTP (module M00053, complete in this genome)
1) ADP => dADP. dADP + Thioredoxin disulfide + H2O <=> Thioredoxin + ADP (R02017, EC 1.17.4.1). Catalysed by ribonucleoside-diphosphate reductase alpha chain: J159_04202; ribonucleoside-diphosphate reductase beta chain: J159_04201.
2) dADP => dATP. ATP + dADP <=> ADP + dATP (R01137, EC 2.7.4.6). Catalysed by nucleoside-diphosphate kinase: J159_02162.
3) New starting compound: GDP => dGDP. dGDP + Thioredoxin disulfide + H2O <=> GDP + Thioredoxin (R02019, EC 1.17.4.1). Catalysed by ribonucleoside-diphosphate reductase alpha chain: J159_04202; ribonucleoside-diphosphate reductase beta chain: J159_04201.
4) dGDP => dGTP. ATP + dGDP <=> ADP + dGTP (R01857, EC 2.7.4.6). Catalysed by nucleoside-diphosphate kinase: J159_02162.
5) New starting compound: CDP => dCDP. dCDP + Thioredoxin disulfide + H2O <=> Thioredoxin + CDP (R02024, EC 1.17.4.1). Catalysed by ribonucleoside-diphosphate reductase alpha chain: J159_04202; ribonucleoside-diphosphate reductase beta chain: J159_04201.
6) dCDP <=> dCTP. ATP + dCDP <=> ADP + dCTP (R02326, EC 2.7.4.6). Catalysed by nucleoside-diphosphate kinase: J159_02162.
7) New starting compound: UDP => dUDP. Reaction R02018 (J159_04202, J159_04201), as in step 1 of module M00938.
8) dUDP <=> dUTP. Reaction R02331 (J159_02162), as in step 2 of module M00938.

## De novo pyrimidine biosynthesis, glutamine (+ PRPP) => UMP (module M00051, partly present)
1) L-Glutamine => Carbamoyl phosphate. 2 ATP + L-Glutamine + HCO3- + H2O <=> 2 ADP + Orthophosphate + L-Glutamate + Carbamoyl phosphate (R00575, EC 6.3.5.5). Catalysed by carbamoyl-phosphate synthase large subunit: J159_02007; carbamoyl-phosphate synthase small subunit: J159_02005.
2) Carbamoyl phosphate => N-Carbamoyl-L-aspartate. Carbamoyl phosphate + L-Aspartate <=> Orthophosphate + N-Carbamoyl-L-aspartate (R01397, EC 2.1.3.2). Catalysed by aspartate carbamoyltransferase catalytic subunit: J159_03076.
3) N-Carbamoyl-L-aspartate <=> (S)-Dihydroorotate. (S)-Dihydroorotate + H2O <=> N-Carbamoyl-L-aspartate (R01993, EC 3.5.2.3). Catalysed by dihydroorotase: J159_02520.
4) (S)-Dihydroorotate <=> Orotate. (S)-Dihydroorotate + Quinone <=> Orotate + Hydroquinone (R01868, EC 1.3.5.2). Catalysed by dihydroorotate dehydrogenase: J159_01949.
5) Orotate + 5-Phospho-alpha-D-ribose 1-diphosphate <=> Orotidine 5'-phosphate. Orotidine 5'-phosphate + Diphosphate <=> Orotate + 5-Phospho-alpha-D-ribose 1-diphosphate (R01870, EC 2.4.2.10). Catalysed by orotate phosphoribosyltransferase: J159_04054.
6) Orotidine 5'-phosphate => UMP. Orotidine 5'-phosphate <=> UMP + CO2 (R00965, EC 4.1.1.23). Catalysed by orotidine-5'-phosphate decarboxylase: J159_04405.

## Further reactions
- 3-Oxopropanoate => 3-Hydroxypropanoate. 3-Hydroxypropanoate + NADP+ <=> 3-Oxopropanoate + NADPH + H+ (R09289, EC 1.1.1.-). Catalysed by 3-hydroxypropanoate dehydrogenase: J159_00673.
- Uracil => UMP. UMP + Diphosphate <=> Uracil + 5-Phospho-alpha-D-ribose 1-diphosphate (R00966, EC 2.4.2.9). Catalysed by uracil phosphoribosyltransferase: J159_02684.
- UMP => Uridine. UMP + H2O <=> Uridine + Orthophosphate (R00963, EC 3.1.3.5). Catalysed by 5'-nucleotidase: J159_01744; 5'/3'-nucleotidase: J159_01867.
- UMP => Uracil. UMP + H2O <=> Uracil + D-Ribose 5-phosphate (R12955, EC 3.2.2.10). Catalysed by pyrimidine/purine-5'-nucleotide nucleosidase: J159_02835.
- dUMP => dUDP. ATP + dUMP <=> ADP + dUDP (R02098, EC 2.7.4.9). Catalysed by dTMP kinase: J159_04142.
- dUMP => Deoxyuridine. dUMP + H2O <=> Deoxyuridine + Orthophosphate (R02102, EC 3.1.3.5). Catalysed by 5'-nucleotidase: J159_01744; 5'/3'-nucleotidase: J159_01867.
- Deoxyuridine => dUMP. ATP + Deoxyuridine <=> ADP + dUMP (R02099, EC 2.7.1.21). Catalysed by thymidine kinase: J159_04412.
- dTMP => Thymidine. dTMP + H2O <=> Thymidine + Orthophosphate (R01569, EC 3.1.3.5). Catalysed by 5'-nucleotidase: J159_01744; 5'/3'-nucleotidase: J159_01867.
- Thymidine => dTMP. ATP + Thymidine <=> ADP + dTMP (R01567, EC 2.7.1.21). Catalysed by thymidine kinase: J159_04412.
- dTMP => Thymine. dTMP + H2O <=> Thymine + 2-Deoxy-D-ribose 1-phosphate (R12956, EC 3.2.2.10). Catalysed by pyrimidine/purine-5'-nucleotide nucleosidase: J159_02835.
- dTTP => dTMP. dTTP + H2O <=> dTMP + Diphosphate (R11323, EC 3.6.1.9, 3.6.1.-). Catalysed by nucleoside triphosphate diphosphatase: J159_03226; nucleoside triphosphate pyrophosphatase: J159_02936.
- UTP => UMP. UTP + H2O <=> UMP + Diphosphate (R00662, EC 3.6.1.9, 3.6.1.-). Catalysed by nucleoside triphosphate diphosphatase: J159_03226; nucleoside triphosphate pyrophosphatase: J159_02936; UTP pyrophosphatase: J159_01493.
- CTP => CMP. CTP + H2O <=> CMP + Diphosphate (R00515, EC 3.6.1.9, 3.6.1.-). Catalysed by nucleoside triphosphate diphosphatase: J159_03226; nucleoside triphosphate pyrophosphatase: J159_02936.
- CMP => Cytosine. CMP + H2O <=> Cytosine + D-Ribose 5-phosphate (R00510, EC 3.2.2.10). Catalysed by pyrimidine/purine-5'-nucleotide nucleosidase: J159_02835.
- Cytosine => Uracil. Cytosine + H2O <=> Uracil + Ammonia (R00974, EC 3.5.4.1). Catalysed by cytosine/creatinine deaminase: J159_00757.
- CMP => Cytidine. CMP + H2O <=> Cytidine + Orthophosphate (R00511, EC 3.1.3.5). Catalysed by 5'-nucleotidase: J159_01744; 5'/3'-nucleotidase: J159_01867.
- CMP <=> CDP. ATP + CMP <=> ADP + CDP (R00512, EC 2.7.4.25). Catalysed by CMP/dCMP kinase: J159_02459.
- dCMP => Deoxycytidine. dCMP + H2O <=> Deoxycytidine + Orthophosphate (R01664, EC 3.1.3.5). Catalysed by 5'-nucleotidase: J159_01744; 5'/3'-nucleotidase: J159_01867.
- dCMP <=> dCDP. ATP + dCMP <=> ADP + dCDP (R01665, EC 2.7.4.25). Catalysed by CMP/dCMP kinase: J159_02459.
- 2'-Deoxy-5-hydroxymethylcytidine-5'-diphosphate => 2'-Deoxy-5-hydroxymethylcytidine-5'-triphosphate. 2'-Deoxy-5-hydroxymethylcytidine-5'-diphosphate + ATP <=> 2'-Deoxy-5-hydroxymethylcytidine-5'-triphosphate + ADP (R00139, EC 2.7.4.6). Catalysed by nucleoside-diphosphate kinase: J159_02162.
- dCTP => dUTP. dCTP + H2O <=> dUTP + Ammonia (R02325, EC 3.5.4.13). Catalysed by dCTP deaminase: J159_02905.
- 5-Methylcytosine => Thymine. 5-Methylcytosine + H2O <=> Thymine + Ammonia (R01411, EC 3.5.4.1). Catalysed by cytosine/creatinine deaminase: J159_00757.
- 3'-UMP => Uridine. 3'-UMP + H2O <=> Uridine + Orthophosphate (R01877, EC 3.1.3.6). Catalysed by 5'/3'-nucleotidase: J159_01867.
- 3'-CMP => Cytidine. 3'-CMP + H2O <=> Cytidine + Orthophosphate (R02370, EC 3.1.3.6). Catalysed by 5'/3'-nucleotidase: J159_01867.

## Modules complete in this genome
- Pyrimidine ribonucleotide biosynthesis, UMP => UDP/UTP,CDP/CTP (M00052)
- Deoxyribonucleotide biosynthesis, ADP/GDP/CDP/UDP => dATP/dGTP/dCTP/dUTP (M00053)
- Pyrimidine deoxyribonucleotide biosynthesis, UDP => dTTP (M00938)
